AGORA2 Propionibacterium freudenreichii subsp shermanii CIRM BIA1: Phenylalanine metabolism
Organism: Propionibacterium freudenreichii subsp shermanii CIRM BIA1
11 reactions and 10 genes.
Reactions are grouped by the subsystem they have in other AGORA2 strains.

reaction | equation | compartment | EC | gene rule | PMID
3-deoxy-D-arabino-heptulosonate 7-phosphate synthetase | D-Erythrose 4-phosphate + H2O + Phosphoenolpyruvate -> 2-Dehydro-3-deoxy-D-arabino-heptonate 7-phosphate + phosphate | cytoplasm | 4.1.2.15 | unknown genes and g.3231.peg.323 | -
3-dehydroquinate synthase | 2-Dehydro-3-deoxy-D-arabino-heptonate 7-phosphate -> 3-Dehydroquinate + phosphate | cytoplasm | 4.2.3.4 | g.3231.peg.207 | -
3-dehydroquinate dehydratase, irreversible | 3-Dehydroquinate -> 3-Dehydroshikimate + H2O | cytoplasm | 4.2.1.10 | g.3231.peg.1516 | -
shikimate dehydrogenase | 3-Dehydroshikimate + H+ + NADPH <-> NADP+ + Shikimate | cytoplasm | 1.1.1.25 | g.3231.peg.235 | -
shikimate kinase | ATP + Shikimate -> ADP + H+ + Shikimate 5-phosphate | cytoplasm | 2.7.1.71 | 754252.3.1142_1.peg | -
3-phosphoshikimate 1-carboxyvinyltransferase | Phosphoenolpyruvate + Shikimate 5-phosphate <-> 5-O-(1-Carboxyvinyl)-3-phosphoshikimate + phosphate | cytoplasm | 2.5.1.19 | 754252.3.1011_6.peg | -
chorismate synthase | 5-O-(1-Carboxyvinyl)-3-phosphoshikimate -> chorismate + phosphate | cytoplasm | 4.2.3.5 | 754252.3.1143.peg | -
chorismate mutase | chorismate -> Prephenate | cytoplasm | 5.4.99.5 | 754252.3.653_10.peg | -
L-arogenate:2-oxoglutarate aminotransferase | L-Arogenate + Oxaloacetate <-> L-aspartate + Prephenate | cytoplasm | 2.6.1.57 | 754252.3.1169_20.peg or 754252.3.943_21_16.peg or 754252.3.943_21_16.peg | -
prephenate dehydratase | H+ + Prephenate -> CO2 + H2O + keto-phenylpyruvate | cytoplasm | 4.2.1.51 | - | -
Phenylalanine Transaminase | 2-Oxoglutarate + L-phenylalanine <-> L-glutamate + keto-phenylpyruvate | cytoplasm | 2.6.1.1, 2.6.1.42, 2.6.1.5, 2.6.1.57, 2.6.1.58, 2.6.1.9 | 754252.3.1169_20.peg or 754252.3.943_21_16.peg or 754252.3.943_21_16.peg | -